Metabolic pathways - Staphylococcus aureus subsp. aureus ST228/18583 (MRSA) (part 1 of 6)
KEGG pathway sauy01100
Organism: Staphylococcus aureus subsp. aureus ST228/18583 (MRSA) (Prokaryotes > Bacteria > Bacilli > Staphylococcus)
Derived from the reference map by orthology, which does not show that the pathway is active here.
Class: Pathway map

[Citrate cycle (TCA cycle, Krebs cycle) (module M00009, complete in this genome)]
Step 1: Acetyl-CoA + Oxaloacetate <=> Citrate. Citrate + CoA <=> Acetyl-CoA + H2O + Oxaloacetate (R00351, EC 2.3.3.5). Catalysed by 2-methylcitrate synthase: citZ (SAI8T7_1012360).
Step 2: Citrate <=> Isocitrate. Citrate <=> cis-Aconitate + H2O (R01325, EC 4.2.1.3). Catalysed by aconitate hydratase A / 2-methylisocitrate dehydratase: acnA (SAI8T7_1009700). Then: Isocitrate <=> cis-Aconitate + H2O (R01900, EC 4.2.1.3). Catalysed by aconitate hydratase A / 2-methylisocitrate dehydratase: acnA. Alternatively: Citrate <=> Isocitrate (R01324, EC 4.2.1.3). Catalysed by aconitate hydratase A / 2-methylisocitrate dehydratase: acnA.
Step 3: Isocitrate <=> 2-Oxoglutarate. Isocitrate + NADP+ <=> Oxalosuccinate + NADPH + H+ (R01899, EC 1.1.1.42). Catalysed by isocitrate dehydrogenase: icd (SAI8T7_1012350). Then: Oxalosuccinate <=> 2-Oxoglutarate + CO2 (R00268, EC 1.1.1.42). Catalysed by isocitrate dehydrogenase: icd. Alternatively: Isocitrate + NADP+ <=> 2-Oxoglutarate + CO2 + NADPH + H+ (R00267, EC 1.1.1.42). Catalysed by isocitrate dehydrogenase: icd.
Step 4: 2-Oxoglutarate + Enzyme N6-(lipoyl)lysine => [Dihydrolipoyllysine-residue succinyltransferase] S-succinyldihydrolipoyllysine. 2-Oxoglutarate + Thiamin diphosphate <=> 3-Carboxy-1-hydroxypropyl-ThPP + CO2 (R00621, EC 1.2.4.2). Catalysed by 2-oxoglutarate dehydrogenase E1 component: odhA (SAI8T7_1010220). Then: 3-Carboxy-1-hydroxypropyl-ThPP + Enzyme N6-(lipoyl)lysine <=> [Dihydrolipoyllysine-residue succinyltransferase] S-succinyldihydrolipoyllysine + Thiamin diphosphate (R03316, EC 1.2.4.2). Catalysed by 2-oxoglutarate dehydrogenase E1 component: odhA. Alternatively: 2-Oxoglutarate + Enzyme N6-(lipoyl)lysine <=> [Dihydrolipoyllysine-residue succinyltransferase] S-succinyldihydrolipoyllysine + CO2 (R01700, EC 1.2.4.2). Catalysed by 2-oxoglutarate dehydrogenase E1 component: odhA.
Step 5: [Dihydrolipoyllysine-residue succinyltransferase] S-succinyldihydrolipoyllysine => Succinyl-CoA + Enzyme N6-(dihydrolipoyl)lysine. Succinyl-CoA + Enzyme N6-(dihydrolipoyl)lysine <=> CoA + [Dihydrolipoyllysine-residue succinyltransferase] S-succinyldihydrolipoyllysine (R02570, EC 2.3.1.61). Catalysed by 2-oxoglutarate dehydrogenase E2 component (dihydrolipoamide succinyltransferase): odhB (SAI8T7_1010210).
Step 6: Enzyme N6-(dihydrolipoyl)lysine <=> Enzyme N6-(lipoyl)lysine. Enzyme N6-(dihydrolipoyl)lysine + NAD+ <=> Enzyme N6-(lipoyl)lysine + NADH + H+ (R07618, EC 1.8.1.4). Catalysed by dihydrolipoyl dehydrogenase: pdhD (SAI8T7_1007800), SAI8T7_1011050.
  Alternative to steps 4-5: 2-Oxoglutarate <=> Succinyl-CoA. 2 Reduced ferredoxin + Succinyl-CoA + CO2 + 2 H+ <=> 2 Oxidized ferredoxin + 2-Oxoglutarate + CoA (R01197, EC 1.2.7.11, 1.2.7.3). Catalysed by 2-oxoglutarate/2-oxoacid ferredoxin oxidoreductase subunit alpha: SAI8T7_1009280; 2-oxoglutarate/2-oxoacid ferredoxin oxidoreductase subunit beta: SAI8T7_1009290.
Step 7: Succinyl-CoA <=> Succinate. ATP + Succinate + CoA <=> ADP + Orthophosphate + Succinyl-CoA (R00405, EC 6.2.1.5). Catalysed by succinyl-CoA synthetase alpha subunit: sucD (SAI8T7_1008900); succinyl-CoA synthetase beta subunit: sucC (SAI8T7_1008890).
Step 8: Succinate <=> Fumarate. Quinone + Succinate <=> Hydroquinone + Fumarate (R02164, EC 1.3.5.1). Catalysed by succinate dehydrogenase flavoprotein subunit: sdhA (SAI8T7_1008180); succinate dehydrogenase iron-sulfur subunit: sdhB (SAI8T7_1008190); succinate dehydrogenase cytochrome b subunit: sdhC (SAI8T7_1008170).
Step 9: Fumarate <=> (S)-Malate. (S)-Malate <=> Fumarate + H2O (R01082, EC 4.2.1.2). Catalysed by fumarate hydratase, class II: fumC (SAI8T7_1013700).
Step 10: (S)-Malate <=> Oxaloacetate. (S)-Malate + Quinone <=> Oxaloacetate + Hydroquinone (R00361, EC 1.1.5.4). Catalysed by malate dehydrogenase (quinone): mqo1 (SAI8T7_1017510), mqo (SAI8T7_1019450).

[Pentose phosphate pathway (Pentose phosphate cycle) (module M00004, complete in this genome)]
Step 1: beta-D-Glucose 6-phosphate <=> D-Glucono-1,5-lactone 6-phosphate. beta-D-Glucose 6-phosphate + NADP+ <=> D-Glucono-1,5-lactone 6-phosphate + NADPH + H+ (R02736, EC 1.1.1.363, 1.1.1.49). Catalysed by glucose-6-phosphate 1-dehydrogenase: SAI8T7_1010940. Alternatively: beta-D-Glucose 6-phosphate + NAD+ <=> D-Glucono-1,5-lactone 6-phosphate + NADH + H+ (R10907, EC 1.1.1.363). Catalysed by glucose-6-phosphate 1-dehydrogenase: SAI8T7_1010940.
Step 2: D-Glucono-1,5-lactone 6-phosphate <=> 6-Phospho-D-gluconate. D-Glucono-1,5-lactone 6-phosphate + H2O <=> 6-Phospho-D-gluconate (R02035, EC 3.1.1.31). Catalysed by 6-phosphogluconolactonase: SAI8T7_1014580.
Step 3: 6-Phospho-D-gluconate <=> D-Ribulose 5-phosphate. 6-Phospho-D-gluconate + NADP+ <=> D-Ribulose 5-phosphate + CO2 + NADPH + H+ (R01528, EC 1.1.1.44). Catalysed by 6-phosphogluconate dehydrogenase: gnd (SAI8T7_1010990). Alternatively: 6-Phospho-D-gluconate + NAD+ <=> D-Ribulose 5-phosphate + CO2 + NADH + H+ (R10221, EC 1.1.1.343). Catalysed by 6-phosphogluconate dehydrogenase: gnd.
Step 4: D-Ribulose 5-phosphate <=> D-Xylulose 5-phosphate (R01529, EC 5.1.3.1). Catalysed by ribulose-phosphate 3-epimerase: cfxE (SAI8T7_1008720).
Step 5: From the product of step 3: D-Ribulose 5-phosphate <=> D-Ribose 5-phosphate. D-Ribose 5-phosphate <=> D-Ribulose 5-phosphate (R01056, EC 5.3.1.6). Catalysed by ribose 5-phosphate isomerase A: rpiA (SAI8T7_1017270).
Step 6: D-Ribose 5-phosphate + D-Xylulose 5-phosphate <=> Sedoheptulose 7-phosphate + D-Glyceraldehyde 3-phosphate. Sedoheptulose 7-phosphate + D-Glyceraldehyde 3-phosphate <=> D-Ribose 5-phosphate + D-Xylulose 5-phosphate (R01641, EC 2.2.1.1). Catalysed by transketolase: tkt (SAI8T7_1009640).
Step 7: Sedoheptulose 7-phosphate + D-Glyceraldehyde 3-phosphate <=> D-Erythrose 4-phosphate + D-Fructose 6-phosphate (R08575, EC 2.2.1.2). Catalysed by transaldolase: SAI8T7_1013080.
Step 8: D-Erythrose 4-phosphate + D-Xylulose 5-phosphate <=> D-Fructose 6-phosphate + D-Glyceraldehyde 3-phosphate. D-Fructose 6-phosphate + D-Glyceraldehyde 3-phosphate <=> D-Erythrose 4-phosphate + D-Xylulose 5-phosphate (R01067, EC 2.2.1.1). Catalysed by transketolase: tkt.
Step 9: D-Fructose 6-phosphate <=> alpha-D-Glucose 6-phosphate. alpha-D-Glucose 6-phosphate <=> D-Fructose 6-phosphate (R13199, EC 5.3.1.9). Catalysed by glucose-6-phosphate isomerase: pgi (SAI8T7_1006740).
Step 10: alpha-D-Glucose 6-phosphate <=> beta-D-Glucose 6-phosphate (R02739, EC 5.3.1.9). Catalysed by glucose-6-phosphate isomerase: pgi.

[Glycolysis (Embden-Meyerhof pathway), glucose => pyruvate (module M00001, complete in this genome)]
Step 1: alpha-D-Glucose <=> alpha-D-Glucose 6-phosphate. ATP + alpha-D-Glucose <=> ADP + alpha-D-Glucose 6-phosphate (R01786, EC 2.7.1.2). Catalysed by glucokinase: glcK (SAI8T7_1011230).
Step 2: alpha-D-Glucose 6-phosphate <=> D-Fructose 6-phosphate. Reaction R13199 (pgi), as in step 9 of module M00004.
Step 3: D-Fructose 6-phosphate <=> D-Fructose 1,6-bisphosphate. ATP + D-Fructose 6-phosphate <=> ADP + D-Fructose 1,6-bisphosphate (R00756, EC 2.7.1.11). Catalysed by 6-phosphofructokinase 1: pfkA (SAI8T7_1012390).
Step 4: D-Fructose 1,6-bisphosphate <=> Glycerone phosphate + D-Glyceraldehyde 3-phosphate (R01068, EC 4.1.2.13). Catalysed by fructose-bisphosphate aldolase, class I: fda (SAI8T7_1019440); fructose-bisphosphate aldolase, class II: fba (SAI8T7_1015640).
Step 5: Glycerone phosphate <=> D-Glyceraldehyde 3-phosphate. D-Glyceraldehyde 3-phosphate <=> Glycerone phosphate (R01015, EC 5.3.1.1). Catalysed by triosephosphate isomerase (TIM): tpiA (SAI8T7_1006090).
Step 6: D-Glyceraldehyde 3-phosphate <=> 3-Phospho-D-glyceroyl phosphate. D-Glyceraldehyde 3-phosphate + Orthophosphate + NAD+ <=> 3-Phospho-D-glyceroyl phosphate + NADH + H+ (R01061, EC 1.2.1.12, 1.2.1.59). Catalysed by glyceraldehyde 3-phosphate dehydrogenase (phosphorylating): gapA1 (SAI8T7_1006070); glyceraldehyde-3-phosphate dehydrogenase (NAD(P)+) (phosphorylating): gapA2 (SAI8T7_1012280). Alternatively: D-Glyceraldehyde 3-phosphate + Orthophosphate + NADP+ <=> 3-Phospho-D-glyceroyl phosphate + NADPH + H+ (R01063, EC 1.2.1.59). Catalysed by glyceraldehyde-3-phosphate dehydrogenase (NAD(P)+) (phosphorylating): gapA2.
Step 7: 3-Phospho-D-glyceroyl phosphate <=> 3-Phospho-D-glycerate. ATP + 3-Phospho-D-glycerate <=> ADP + 3-Phospho-D-glyceroyl phosphate (R01512, EC 2.7.2.3). Catalysed by phosphoglycerate kinase: pgk (SAI8T7_1006080).
Step 8: 3-Phospho-D-glycerate <=> 2-Phospho-D-glycerate. 2-Phospho-D-glycerate <=> 3-Phospho-D-glycerate (R01518, EC 5.4.2.11, 5.4.2.12). Catalysed by 2,3-bisphosphoglycerate-dependent phosphoglycerate mutase: SAI8T7_1002850, gpmA (SAI8T7_1017890); 2,3-bisphosphoglycerate-independent phosphoglycerate mutase: gpmI (SAI8T7_1006100).
Step 9: 2-Phospho-D-glycerate <=> Phosphoenolpyruvate. 2-Phospho-D-glycerate <=> Phosphoenolpyruvate + H2O (R00658, EC 4.2.1.11). Catalysed by enolase 1/2/3: eno (SAI8T7_1006110).
Step 10: Phosphoenolpyruvate <=> Pyruvate. ATP + Pyruvate <=> ADP + Phosphoenolpyruvate (R00200, EC 2.7.1.40). Catalysed by pyruvate kinase: pyk (SAI8T7_1012380).

[Methionine biosynthesis, aspartate => homoserine => methionine (module M00017, complete in this genome)]
Step 1: L-Aspartate <=> 4-Phospho-L-aspartate. ATP + L-Aspartate <=> ADP + 4-Phospho-L-aspartate (R00480, EC 2.7.2.4). Catalysed by aspartate kinase: SAI8T7_1009540, lysC (SAI8T7_1010070).
Step 2: 4-Phospho-L-aspartate <=> L-Aspartate 4-semialdehyde. L-Aspartate 4-semialdehyde + Orthophosphate + NADP+ <=> 4-Phospho-L-aspartate + NADPH + H+ (R02291, EC 1.2.1.11). Catalysed by aspartate-semialdehyde dehydrogenase: asd (SAI8T7_1010080).
Step 3: L-Aspartate 4-semialdehyde <=> L-Homoserine. L-Homoserine + NAD+ <=> L-Aspartate 4-semialdehyde + NADH + H+ (R01773, EC 1.1.1.3). Catalysed by homoserine dehydrogenase: dhoM (SAI8T7_1009550). Alternatively: L-Homoserine + NADP+ <=> L-Aspartate 4-semialdehyde + NADPH + H+ (R01775, EC 1.1.1.3). Catalysed by homoserine dehydrogenase: dhoM.
Step 4: L-Homoserine <=> O-Succinyl-L-homoserine. Succinyl-CoA + L-Homoserine <=> CoA + O-Succinyl-L-homoserine (R01777, EC 2.3.1.46). Catalysed by homoserine O-acetyltransferase/O-succinyltransferase: SAI8T7_1000100.
Step 5: O-Succinyl-L-homoserine <=> L-Cystathionine. O-Succinyl-L-homoserine + L-Cysteine <=> L-Cystathionine + Succinate (R03260, EC 2.5.1.48). Catalysed by cystathionine gamma-synthase: SAI8T7_1002770.
Step 6: From the product of step 3: L-Homoserine <=> O-Phospho-L-homoserine. ATP + L-Homoserine <=> ADP + O-Phospho-L-homoserine (R01771, EC 2.7.1.39). Catalysed by homoserine kinase: thrB (SAI8T7_1009570).
Step 7: O-Phospho-L-homoserine <=> L-Cystathionine. Reaction R13363. No gene is listed for this step.
Step 8: L-Cystathionine <=> L-Homocysteine. L-Cystathionine + H2O <=> L-Homocysteine + Ammonia + Pyruvate (R01286, EC 4.4.1.13). Catalysed by cysteine-S-conjugate beta-lyase: SAI8T7_1002760.
Step 9: L-Homocysteine <=> L-Methionine. 5-Methyltetrahydrofolate + L-Homocysteine <=> Tetrahydrofolate + L-Methionine (R00946, EC 2.1.1.13). Catalysed by methionine synthase / methylenetetrahydrofolate reductase (NADH): SAI8T7_1002750. Alternatively: 5-Methyltetrahydropteroyltri-L-glutamate + L-Homocysteine <=> Tetrahydropteroyltri-L-glutamate + L-Methionine (R04405, EC 2.1.1.14). Catalysed by 5-methyltetrahydropteroyltriglutamate--homocysteine methyltransferase: metE (SAI8T7_1002740).

[Gluconeogenesis, oxaloacetate => fructose-6P (module M00003, complete in this genome)]
Step 1: Oxaloacetate <=> Phosphoenolpyruvate. ATP + Oxaloacetate <=> ADP + Phosphoenolpyruvate + CO2 (R00341, EC 4.1.1.49). Catalysed by phosphoenolpyruvate carboxykinase (ATP): pckA (SAI8T7_1013130).
Step 2: Phosphoenolpyruvate <=> 2-Phospho-D-glycerate. Reaction R00658 (eno), as in step 9 of module M00001.
Step 3: 2-Phospho-D-glycerate <=> 3-Phospho-D-glycerate. Reaction R01518 (SAI8T7_1002850, gpmA, gpmI), as in step 8 of module M00001.
Step 4: 3-Phospho-D-glycerate <=> 3-Phospho-D-glyceroyl phosphate. Reaction R01512 (pgk), as in step 7 of module M00001.
Step 5: 3-Phospho-D-glyceroyl phosphate <=> D-Glyceraldehyde 3-phosphate. Reaction R01061 (gapA1, gapA2), as in step 6 of module M00001. Alternatively: Reaction R01063 (gapA2), as in step 6 of module M00001.
Step 6: D-Glyceraldehyde 3-phosphate <=> Glycerone phosphate. Reaction R01015 (tpiA), as in step 5 of module M00001.
Step 7: Glycerone phosphate + D-Glyceraldehyde 3-phosphate <=> D-Fructose 1,6-bisphosphate. Reaction R01068 (fda, fba), as in step 4 of module M00001.
Step 8: D-Fructose 1,6-bisphosphate <=> D-Fructose 6-phosphate. D-Fructose 1,6-bisphosphate + H2O <=> D-Fructose 6-phosphate + Orthophosphate (R00762, EC 3.1.3.11). Catalysed by fructose-1,6-bisphosphatase III: fbp (SAI8T7_1018710).

[Heme biosynthesis, bacteria, glutamyl-tRNA => coproporphyrin III => heme (module M00926, complete in this genome)]
Step 1: L-Glutamyl-tRNA(Glu) <=> (S)-4-Amino-5-oxopentanoate. L-Glutamyl-tRNA(Glu) + NADPH + H+ <=> (S)-4-Amino-5-oxopentanoate + tRNA(Glu) + NADP+ (R04109, EC 1.2.1.70). Catalysed by glutamyl-tRNA reductase: SAI8T7_1012160.
Step 2: (S)-4-Amino-5-oxopentanoate <=> 5-Aminolevulinate. 5-Aminolevulinate <=> (S)-4-Amino-5-oxopentanoate (R02272, EC 5.4.3.8). Catalysed by glutamate-1-semialdehyde 2,1-aminomutase: hemL1 (SAI8T7_1012110), hemL2 (SAI8T7_1014090).
Step 3: 5-Aminolevulinate <=> Porphobilinogen. 2 5-Aminolevulinate <=> Porphobilinogen + 2 H2O (R00036, EC 4.2.1.24). Catalysed by porphobilinogen synthase: hemB (SAI8T7_1012120).
Step 4: Porphobilinogen <=> Hydroxymethylbilane. 4 Porphobilinogen + H2O <=> Hydroxymethylbilane + 4 Ammonia (R00084, EC 2.5.1.61). Catalysed by hydroxymethylbilane synthase: hemC (SAI8T7_1012140).
Step 5: Hydroxymethylbilane <=> Uroporphyrinogen III. Hydroxymethylbilane <=> Uroporphyrinogen III + H2O (R03165, EC 4.2.1.75). Catalysed by uroporphyrinogen-III synthase: hemD (SAI8T7_1012130).
Step 6: Uroporphyrinogen III <=> Coproporphyrinogen III. Uroporphyrinogen III <=> Coproporphyrinogen III + 4 CO2 (R03197, EC 4.1.1.37). Catalysed by uroporphyrinogen decarboxylase: hemE (SAI8T7_1013550).
Step 7: Coproporphyrinogen III <=> Coproporphyrin III. Coproporphyrinogen III + 3 Oxygen <=> Coproporphyrin III + 3 Hydrogen peroxide (R04178, EC 1.3.3.15). Catalysed by protoporphyrinogen/coproporphyrinogen III oxidase: hemY (SAI8T7_1013530).
Step 8: Coproporphyrin III <=> Fe-coproporphyrin III. Fe-coproporphyrin III + 2 H+ <=> Coproporphyrin III + Fe2+ (R11329, EC 4.99.1.9). Catalysed by protoporphyrin/coproporphyrin ferrochelatase: hemH (SAI8T7_1013540).
Step 9: Fe-coproporphyrin III <=> Heme. Fe-coproporphyrin III + 2 Hydrogen peroxide <=> Heme + 2 CO2 + 4 H2O (R11522, EC 1.3.98.5). Catalysed by hydrogen peroxide-dependent heme synthase: SAI8T7_1004520.

[Deoxyribonucleotide biosynthesis, ADP/GDP/CDP/UDP => dATP/dGTP/dCTP/dUTP (module M00053, complete in this genome)]
Step 1: ADP <=> dADP. dADP + Thioredoxin disulfide + H2O <=> Thioredoxin + ADP (R02017, EC 1.17.4.1). Catalysed by ribonucleoside-diphosphate reductase alpha chain: nrdE (SAI8T7_1005680); ribonucleoside-diphosphate reductase beta chain: nrdF (SAI8T7_1005690).
Step 2: dADP <=> dATP. ATP + dADP <=> ADP + dATP (R01137, EC 2.7.4.6). Catalysed by nucleoside-diphosphate kinase: ndk (SAI8T7_1010620).
Step 3: New starting compound: GDP <=> dGDP. dGDP + Thioredoxin disulfide + H2O <=> GDP + Thioredoxin (R02019, EC 1.17.4.1). Catalysed by ribonucleoside-diphosphate reductase alpha chain: nrdE; ribonucleoside-diphosphate reductase beta chain: nrdF.
Step 4: dGDP <=> dGTP. ATP + dGDP <=> ADP + dGTP (R01857, EC 2.7.4.6). Catalysed by nucleoside-diphosphate kinase: ndk.
Step 5: New starting compound: CDP <=> dCDP. dCDP + Thioredoxin disulfide + H2O <=> Thioredoxin + CDP (R02024, EC 1.17.4.1). Catalysed by ribonucleoside-diphosphate reductase alpha chain: nrdE; ribonucleoside-diphosphate reductase beta chain: nrdF.
Step 6: dCDP <=> dCTP. ATP + dCDP <=> ADP + dCTP (R02326, EC 2.7.4.6). Catalysed by nucleoside-diphosphate kinase: ndk.
Step 7: New starting compound: UDP <=> dUDP. dUDP + Thioredoxin disulfide + H2O <=> Thioredoxin + UDP (R02018, EC 1.17.4.1). Catalysed by ribonucleoside-diphosphate reductase alpha chain: nrdE; ribonucleoside-diphosphate reductase beta chain: nrdF.
Step 8: dUDP <=> dUTP. ATP + dUDP <=> ADP + dUTP (R02331, EC 2.7.4.6). Catalysed by nucleoside-diphosphate kinase: ndk.

[Shikimate pathway, phosphoenolpyruvate + erythrose-4P => chorismate (module M00022, complete in this genome)]
Step 1: Phosphoenolpyruvate + D-Erythrose 4-phosphate <=> 2-Dehydro-3-deoxy-D-arabino-heptonate 7-phosphate. Phosphoenolpyruvate + D-Erythrose 4-phosphate + H2O <=> 2-Dehydro-3-deoxy-D-arabino-heptonate 7-phosphate + Orthophosphate (R01826, EC 2.5.1.54). Catalysed by 3-deoxy-7-phosphoheptulonate synthase / chorismate mutase: SAI8T7_1012750.
Step 2: 2-Dehydro-3-deoxy-D-arabino-heptonate 7-phosphate <=> 3-Dehydroquinate. 2-Dehydro-3-deoxy-D-arabino-heptonate 7-phosphate <=> 3-Dehydroquinate + Orthophosphate (R03083, EC 4.2.3.4). Catalysed by 3-dehydroquinate synthase: aroB (SAI8T7_1010600).
Step 3: 3-Dehydroquinate <=> 3-Dehydroshikimate. 3-Dehydroquinate <=> 3-Dehydroshikimate + H2O (R03084, EC 4.2.1.10). Catalysed by 3-dehydroquinate dehydratase I: aroD (SAI8T7_1006280).
Step 4: 3-Dehydroshikimate <=> Shikimate. Shikimate + NADP+ <=> 3-Dehydroshikimate + NADPH + H+ (R02413, EC 1.1.1.25). Catalysed by shikimate dehydrogenase: aroE (SAI8T7_1011610).
Step 5: Shikimate <=> Shikimate 3-phosphate. ATP + Shikimate <=> ADP + Shikimate 3-phosphate (R02412, EC 2.7.1.71). Catalysed by shikimate kinase: aroK (SAI8T7_1011180).
Step 6: Shikimate 3-phosphate <=> 5-O-(1-Carboxyvinyl)-3-phosphoshikimate. Phosphoenolpyruvate + Shikimate 3-phosphate <=> Orthophosphate + 5-O-(1-Carboxyvinyl)-3-phosphoshikimate (R03460, EC 2.5.1.19). Catalysed by 3-phosphoshikimate 1-carboxyvinyltransferase: aroA (SAI8T7_1010590).
Step 7: 5-O-(1-Carboxyvinyl)-3-phosphoshikimate <=> Chorismate. 5-O-(1-Carboxyvinyl)-3-phosphoshikimate <=> Chorismate + Orthophosphate (R01714, EC 4.2.3.5). Catalysed by chorismate synthase: aroC (SAI8T7_1010610).

[Staphyloferrin B biosynthesis, L-serine => staphyloferrin B (module M00875, complete in this genome)]
Step 1: L-Serine <=> O-Phospho-L-serine. ATP + L-Serine <=> ADP + O-Phospho-L-serine (R12344, EC 2.7.1.225). Catalysed by L-serine kinase (ATP) / ParB family transcriptional regulator, heme-responsive regulator: SAI8T7_1000800.
Step 2: O-Phospho-L-serine <=> N-[(2S)-2-Amino-2-carboxyethyl]-L-glutamate. O-Phospho-L-serine + L-Glutamate <=> N-[(2S)-2-Amino-2-carboxyethyl]-L-glutamate + Orthophosphate (R11705, EC 2.5.1.140). Catalysed by N-(2-amino-2-carboxyethyl)-L-glutamate synthase: sbnA (SAI8T7_1000720).
Step 3: N-[(2S)-2-Amino-2-carboxyethyl]-L-glutamate <=> L-2,3-Diaminopropanoate. N-[(2S)-2-Amino-2-carboxyethyl]-L-glutamate + NAD+ + H2O <=> 2-Oxoglutarate + L-2,3-Diaminopropanoate + NADH + H+ (R11655, EC 1.5.1.51). Catalysed by N-[(2S)-2-amino-2-carboxyethyl]-L-glutamate dehydrogenase: SAI8T7_1000730.
Step 4: L-2,3-Diaminopropanoate + Citrate <=> 2-[(L-Alanin-3-ylcarbamoyl)methyl]-2-hydroxybutanedioate. ATP + L-2,3-Diaminopropanoate + Citrate <=> AMP + Diphosphate + 2-[(L-Alanin-3-ylcarbamoyl)methyl]-2-hydroxybutanedioate (R12308, EC 6.3.2.54). Catalysed by L-2,3-diaminopropanoate---citrate ligase: SAI8T7_1000760.
Step 5: 2-[(L-Alanin-3-ylcarbamoyl)methyl]-2-hydroxybutanedioate <=> 2-[(2-Aminoethylcarbamoyl)methyl]-2-hydroxybutanedioate. 2-[(L-Alanin-3-ylcarbamoyl)methyl]-2-hydroxybutanedioate <=> 2-[(2-Aminoethylcarbamoyl)methyl]-2-hydroxybutanedioate + CO2 (R12309, EC 4.1.1.117). Catalysed by 2-[(L-alanin-3-ylcarbamoyl)methyl]-2-hydroxybutanedioate decarboxylase: SAI8T7_1000790.
Step 6: 2-[(2-Aminoethylcarbamoyl)methyl]-2-hydroxybutanedioate <=> 2-[(L-Alanin-3-ylcarbamoyl)methyl]-3-(2-aminoethylcarbamoyl)-2-hydroxypropanoate. ATP + 2-[(2-Aminoethylcarbamoyl)methyl]-2-hydroxybutanedioate + L-2,3-Diaminopropanoate <=> AMP + Diphosphate + 2-[(L-Alanin-3-ylcarbamoyl)methyl]-3-(2-aminoethylcarbamoyl)-2-hydroxypropanoate (R12311, EC 6.3.2.55). Catalysed by 2-[(L-alanin-3-ylcarbamoyl)methyl]-3-(2-aminoethylcarbamoyl)-2-hydroxypropanoate/diaminobutyryl-citryl-ethanolamine synthase: SAI8T7_1000770.
Step 7: 2-[(L-Alanin-3-ylcarbamoyl)methyl]-3-(2-aminoethylcarbamoyl)-2-hydroxypropanoate <=> Staphyloferrin B. ATP + 2-[(L-Alanin-3-ylcarbamoyl)methyl]-3-(2-aminoethylcarbamoyl)-2-hydroxypropanoate + 2-Oxoglutarate <=> AMP + Diphosphate + Staphyloferrin B (R12312, EC 6.3.2.56). Catalysed by staphyloferrin B/achromobactin synthase: SAI8T7_1000740.

[UDP-MurNAc biosynthesis, Fru-6P => UDP-MurNAc (module M00995, complete in this genome)]
Step 1: D-Fructose 6-phosphate <=> D-Glucosamine 6-phosphate. L-Glutamine + D-Fructose 6-phosphate <=> L-Glutamate + D-Glucosamine 6-phosphate (R00768, EC 2.6.1.16). Catalysed by glutamine---fructose-6-phosphate transaminase (isomerizing): glmS (SAI8T7_1015900).
Step 2: D-Glucosamine 6-phosphate <=> alpha-D-Glucosamine 1-phosphate. alpha-D-Glucosamine 1-phosphate <=> D-Glucosamine 6-phosphate (R02060, EC 5.4.2.10). Catalysed by phosphoglucosamine mutase: glmM (SAI8T7_1015950).
Step 3: alpha-D-Glucosamine 1-phosphate <=> N-Acetyl-alpha-D-glucosamine 1-phosphate. Acetyl-CoA + alpha-D-Glucosamine 1-phosphate <=> CoA + N-Acetyl-alpha-D-glucosamine 1-phosphate (R05332, EC 2.3.1.157). Catalysed by bifunctional UDP-N-acetylglucosamine pyrophosphorylase / glucosamine-1-phosphate N-acetyltransferase: gcaD (SAI8T7_1003690).
Step 4: N-Acetyl-alpha-D-glucosamine 1-phosphate <=> UDP-N-acetyl-alpha-D-glucosamine. UTP + N-Acetyl-alpha-D-glucosamine 1-phosphate <=> Diphosphate + UDP-N-acetyl-alpha-D-glucosamine (R00416, EC 2.7.7.23). Catalysed by bifunctional UDP-N-acetylglucosamine pyrophosphorylase / glucosamine-1-phosphate N-acetyltransferase: gcaD.
Step 5: UDP-N-acetyl-alpha-D-glucosamine <=> UDP-N-acetyl-3-(1-carboxyvinyl)-D-glucosamine. Phosphoenolpyruvate + UDP-N-acetyl-alpha-D-glucosamine <=> UDP-N-acetyl-3-(1-carboxyvinyl)-D-glucosamine + Orthophosphate (R00660, EC 2.5.1.7). Catalysed by UDP-N-acetylglucosamine 1-carboxyvinyltransferase: murA1 (SAI8T7_1015450), murA2 (SAI8T7_1015630).
Step 6: UDP-N-acetyl-3-(1-carboxyvinyl)-D-glucosamine <=> UDP-N-acetylmuramate. UDP-N-acetylmuramate + NAD+ <=> UDP-N-acetyl-3-(1-carboxyvinyl)-D-glucosamine + NADH + H+ (R03191, EC 1.3.1.98). Catalysed by UDP-N-acetylmuramate dehydrogenase: murB (SAI8T7_1005740). Alternatively: UDP-N-acetylmuramate + NADP+ <=> UDP-N-acetyl-3-(1-carboxyvinyl)-D-glucosamine + NADPH + H+ (R03192, EC 1.3.1.98). Catalysed by UDP-N-acetylmuramate dehydrogenase: murB.

[Guanine ribonucleotide biosynthesis, IMP => GDP,GTP (module M00050, complete in this genome)]
Step 1: IMP <=> Xanthosine 5'-phosphate. IMP + NAD+ + H2O <=> Xanthosine 5'-phosphate + NADH + H+ (R01130, EC 1.1.1.205). Catalysed by IMP dehydrogenase: guaB (SAI8T7_1002970).
Step 2: Xanthosine 5'-phosphate <=> GMP. ATP + Xanthosine 5'-phosphate + Ammonia <=> AMP + Diphosphate + GMP (R01230, EC 6.3.5.2). Catalysed by GMP synthase (glutamine-hydrolysing): guaA (SAI8T7_1002980). Alternatively: ATP + Xanthosine 5'-phosphate + L-Glutamine + H2O <=> AMP + Diphosphate + GMP + L-Glutamate (R01231, EC 6.3.5.2). Catalysed by GMP synthase (glutamine-hydrolysing): guaA.
Step 3: GMP <=> GDP. ATP + GMP <=> ADP + GDP (R00332, EC 2.7.4.8). Catalysed by guanylate kinase: gmk (SAI8T7_1008610).
Step 4: GDP <=> GTP. ATP + GDP <=> ADP + GTP (R00330, EC 2.7.4.6). Catalysed by nucleoside-diphosphate kinase: ndk.

[Pyrimidine ribonucleotide biosynthesis, UMP => UDP/UTP,CDP/CTP (module M00052, complete in this genome)]
Step 1: UMP <=> UDP. ATP + UMP <=> ADP + UDP (R00158, EC 2.7.4.22). Catalysed by uridylate kinase: pyrH (SAI8T7_1009020).
Step 2: UDP <=> UTP. ATP + UDP <=> ADP + UTP (R00156, EC 2.7.4.6). Catalysed by nucleoside-diphosphate kinase: ndk.
Step 3: UTP <=> CTP. ATP + UTP + Ammonia <=> ADP + Orthophosphate + CTP (R00571, EC 6.3.4.2). Catalysed by CTP synthase: pyrG (SAI8T7_1015660). Alternatively: ATP + UTP + L-Glutamine + H2O <=> ADP + Orthophosphate + CTP + L-Glutamate (R00573, EC 6.3.4.2). Catalysed by CTP synthase: pyrG.
Step 4: CTP <=> CDP. ATP + CDP <=> ADP + CTP (R00570, EC 2.7.4.6). Catalysed by nucleoside-diphosphate kinase: ndk.

[Coenzyme A biosynthesis, pantothenate => CoA (module M00120, complete in this genome)]
Step 1: Pantothenate <=> D-4'-Phosphopantothenate. ATP + Pantothenate <=> ADP + D-4'-Phosphopantothenate (R03018, EC 2.7.1.33). Catalysed by type II pantothenate kinase: coaW (SAI8T7_1015690).
Step 2: D-4'-Phosphopantothenate <=> (R)-4'-Phosphopantothenoyl-L-cysteine. CTP + D-4'-Phosphopantothenate + L-Cysteine <=> CMP + Diphosphate + (R)-4'-Phosphopantothenoyl-L-cysteine (R04231, EC 6.3.2.5). Catalysed by phosphopantothenoylcysteine decarboxylase / phosphopantothenate---cysteine ligase: SAI8T7_1008620.
Step 3: (R)-4'-Phosphopantothenoyl-L-cysteine <=> Pantetheine 4'-phosphate. (R)-4'-Phosphopantothenoyl-L-cysteine <=> Pantetheine 4'-phosphate + CO2 (R03269, EC 4.1.1.36). Catalysed by phosphopantothenoylcysteine decarboxylase / phosphopantothenate---cysteine ligase: SAI8T7_1008620.
Step 4: Pantetheine 4'-phosphate <=> Dephospho-CoA. ATP + Pantetheine 4'-phosphate <=> Diphosphate + Dephospho-CoA (R03035, EC 2.7.7.3). Catalysed by pantetheine-phosphate adenylyltransferase: coaD (SAI8T7_1007990).
Step 5: Dephospho-CoA <=> CoA. ATP + Dephospho-CoA <=> ADP + CoA (R00130, EC 2.7.1.24). Catalysed by dephospho-CoA kinase: coaE (SAI8T7_1012290).

[Biotin biosynthesis, pimeloyl-ACP/CoA => biotin (module M00123, complete in this genome)]
Step 1: Pimeloyl-[acyl-carrier protein] <=> 8-Amino-7-oxononanoate. Pimeloyl-[acyl-carrier protein] + L-Alanine <=> 8-Amino-7-oxononanoate + Acyl-carrier protein + CO2 (R10124, EC 2.3.1.47). Catalysed by 8-amino-7-oxononanoate synthase: SAI8T7_1017970.
Step 2: New starting compound: Pimeloyl-CoA <=> 8-Amino-7-oxononanoate. Pimeloyl-CoA + L-Alanine <=> 8-Amino-7-oxononanoate + CoA + CO2 (R03210, EC 2.3.1.47). Catalysed by 8-amino-7-oxononanoate synthase: SAI8T7_1017970.
Step 3: 8-Amino-7-oxononanoate <=> 7,8-Diaminononanoate. S-Adenosyl-L-methionine + 8-Amino-7-oxononanoate <=> S-Adenosyl-4-methylthio-2-oxobutanoate + 7,8-Diaminononanoate (R03231, EC 2.6.1.62). Catalysed by adenosylmethionine---8-amino-7-oxononanoate aminotransferase: bioA (SAI8T7_1017990).
Step 4: 7,8-Diaminononanoate <=> Dethiobiotin. ATP + 7,8-Diaminononanoate + CO2 <=> ADP + Orthophosphate + Dethiobiotin (R03182, EC 6.3.3.3). Catalysed by dethiobiotin synthetase: bioD (SAI8T7_1018000).
Step 5: Dethiobiotin <=> Biotin. Dethiobiotin + Sulfur donor + 2 S-Adenosyl-L-methionine + 2 e- + 2 H+ <=> Biotin + 2 L-Methionine + 2 5'-Deoxyadenosine (R01078, EC 2.8.1.6). Catalysed by biotin synthase: bioB (SAI8T7_1017980).

[Staphyloxanthin biosynthesis, bacteria, farnesyl-PP => staphyloxanthin (module M01038, complete in this genome)]
Step 1: trans,trans-Farnesyl diphosphate <=> Presqualene diphosphate. 2 trans,trans-Farnesyl diphosphate <=> Diphosphate + Presqualene diphosphate (R00702, EC 2.5.1.96). Catalysed by 4,4'-diapophytoene synthase: SAI8T7_1019050.
Step 2: Presqualene diphosphate <=> 4,4'-Diapophytoene. Presqualene diphosphate <=> 4,4'-Diapophytoene + Diphosphate (R09793, EC 2.5.1.96). Catalysed by 4,4'-diapophytoene synthase: SAI8T7_1019050.
Step 3: 4,4'-Diapophytoene <=> 4,4'-Diaponeurosporene. 4,4'-Diapophytoene + 3 FAD <=> 4,4'-Diaponeurosporene + 3 FADH2 (R07653, EC 1.3.8.2). Catalysed by 4,4'-diapophytoene desaturase: crtN (SAI8T7_1019040).
Step 4: 4,4'-Diaponeurosporene <=> 4,4'-Diaponeurosporen-4-al. 4,4'-Diaponeurosporene + 2 Reduced acceptor + 2 Oxygen <=> 4,4'-Diaponeurosporen-4-al + 2 Acceptor + 3 H2O (R09727, EC 1.14.99.44). Catalysed by diapolycopene oxygenase: crtP (SAI8T7_1019070).
Step 5: 4,4'-Diaponeurosporen-4-al <=> 4,4'-Diaponeurosporenic acid. 4,4'-Diaponeurosporen-4-al + Reduced acceptor + Oxygen <=> 4,4'-Diaponeurosporenic acid + Acceptor + H2O (R09728, EC 1.2.99.-). Catalysed by 4,4'-diapolycopenoate synthase / 4,4'-diaponeurosporenal dehydrogenase: aldH (SAI8T7_1014570); diapolycopene oxygenase: crtP.
Step 6: 4,4'-Diaponeurosporenic acid <=> Glucosyl-4,4'-diaponeurosporenoate (R07655, EC 2.4.1.-). Catalysed by 4,4'-diaponeurosporenoate glycosyltransferase: crtQ (SAI8T7_1019060).
Step 7: Glucosyl-4,4'-diaponeurosporenoate <=> Staphyloxanthin (R07656, EC 2.3.1.-). Catalysed by glycosyl-4,4'-diaponeurosporenoate acyltransferase: SAI8T7_1019080.

[Adenine ribonucleotide biosynthesis, IMP => ADP,ATP (module M00049, complete in this genome)]
Step 1: IMP <=> N6-(1,2-Dicarboxyethyl)-AMP. GTP + IMP + L-Aspartate <=> GDP + Orthophosphate + N6-(1,2-Dicarboxyethyl)-AMP (R01135, EC 6.3.4.4). Catalysed by adenylosuccinate synthase: purA (SAI8T7_1000140).
Step 2: N6-(1,2-Dicarboxyethyl)-AMP <=> AMP. N6-(1,2-Dicarboxyethyl)-AMP <=> Fumarate + AMP (R01083, EC 4.3.2.2). Catalysed by adenylosuccinate lyase: purB (SAI8T7_1014460).
Step 3: AMP <=> ADP. ATP + AMP <=> 2 ADP (R00127, EC 2.7.4.3). Catalysed by adenylate kinase: adk (SAI8T7_1016520).
Step 4: ADP <=> ATP. ATP + NDP <=> ADP + Nucleoside triphosphate (R00331, EC 2.7.4.6). Catalysed by nucleoside-diphosphate kinase: ndk.

[C1-unit interconversion, prokaryotes (module M00140, complete in this genome)]
Step 1: Tetrahydrofolate <=> 5,10-Methylenetetrahydrofolate. 5,10-Methylenetetrahydrofolate + Glycine + H2O <=> Tetrahydrofolate + L-Serine (R00945, EC 2.1.2.1). Catalysed by glycine hydroxymethyltransferase: glyA (SAI8T7_1015550).
Step 2: 5,10-Methylenetetrahydrofolate <=> 5,10-Methenyltetrahydrofolate. 5,10-Methylenetetrahydrofolate + NADP+ <=> 5,10-Methenyltetrahydrofolate + NADPH (R01220, EC 1.5.1.5). Catalysed by methylenetetrahydrofolate dehydrogenase (NADP+) / methenyltetrahydrofolate cyclohydrolase: folD (SAI8T7_1007530).
Step 3: 5,10-Methenyltetrahydrofolate <=> 10-Formyltetrahydrofolate. 5,10-Methenyltetrahydrofolate + H2O <=> 10-Formyltetrahydrofolate + H+ (R01655, EC 3.5.4.9). Catalysed by methylenetetrahydrofolate dehydrogenase (NADP+) / methenyltetrahydrofolate cyclohydrolase: folD.
Step 4: 10-Formyltetrahydrofolate <=> Tetrahydrofolate. Tetrahydrofolate + Formate + ATP <=> ADP + Orthophosphate + 10-Formyltetrahydrofolate (R00943, EC 6.3.4.3). Catalysed by formate--tetrahydrofolate ligase: fhs (SAI8T7_1012700).

[Formaldehyde assimilation, ribulose monophosphate pathway (module M00345, complete in this genome)]
Step 1: D-Ribulose 5-phosphate + Formaldehyde <=> D-arabino-Hex-3-ulose 6-phosphate (R05338, EC 4.1.2.43). Catalysed by 3-hexulose-6-phosphate synthase: SAI8T7_1004410.
Step 2: D-arabino-Hex-3-ulose 6-phosphate <=> D-Fructose 6-phosphate (R05339, EC 5.3.1.27). Catalysed by 6-phospho-3-hexuloisomerase: SAI8T7_1004420.
Step 3: D-Fructose 6-phosphate <=> D-Fructose 1,6-bisphosphate. Reaction R00756 (pfkA), as in step 3 of module M00001.
Step 4: D-Fructose 1,6-bisphosphate <=> D-Glyceraldehyde 3-phosphate. Reaction R01068 (fda, fba), as in step 4 of module M00001.

[Histidine degradation, histidine => N-formiminoglutamate => glutamate (module M00045, complete in this genome)]
Step 1: L-Histidine <=> Urocanate. L-Histidine <=> Urocanate + Ammonia (R01168, EC 4.3.1.3). Catalysed by histidine ammonia-lyase: hutH (SAI8T7_1000070).
Step 2: Urocanate <=> 4-Imidazolone-5-propanoate. 4-Imidazolone-5-propanoate <=> Urocanate + H2O (R02914, EC 4.2.1.49). Catalysed by urocanate hydratase: hutU (SAI8T7_1017220).
Step 3: 4-Imidazolone-5-propanoate <=> N-Formimino-L-glutamate. 4-Imidazolone-5-propanoate + H2O <=> N-Formimino-L-glutamate (R02288, EC 3.5.2.7). Catalysed by imidazolonepropionase: hutI (SAI8T7_1017210).
